Path2Models BMID000000141487: genome-scale metabolic model of Beutenbergia cavernae (strain ATCC BAA-8 / DSM 12333 / NBRC 16432)
Generated automatically from KEGG and MetaCyc with the SuBliMinaL Toolbox for the Path2Models project (PMID 24180668). The file also holds 1800 placeholder transport steps without genes, one for each metabolite, which are not listed.

The model has 1830 reactions, 3536 metabolites and 1607 genes. Metabolites by compartment: intracellular 1752, extracellular 1751, biomass 33.
The model assigns no subsystems; reactions are grouped by the KEGG pathway of their KEGG reaction, so a group may be only a fragment of its pathway. Arrows are two-way because the pipeline did not curate directions.

Subsystems (reactions, genes):
- Reactions with no subsystem: 679, 619
- Purine metabolism: 91, 115
- Pyrimidine metabolism: 77, 79
- Arginine and proline metabolism: 44, 55
- Glycolysis / Gluconeogenesis: 43, 79
- Pyruvate metabolism: 41, 63
- Amino sugar and nucleotide sugar metabolism: 40, 80
- Fatty acid biosynthesis: 36, 14
- Nicotinate and nicotinamide metabolism: 36, 33
- Methane metabolism: 33, 69
- Cysteine and methionine metabolism: 33, 39
- Glycine, serine and threonine metabolism: 31, 60
- Galactose metabolism: 31, 40
- Phenylalanine, tyrosine and tryptophan biosynthesis: 31, 38
- Starch and sucrose metabolism: 30, 46
- Carbon fixation pathways in prokaryotes: 29, 63
- Alanine, aspartate and glutamate metabolism: 26, 48
- One carbon pool by folate: 26, 22
- Aminoacyl-tRNA biosynthesis: 26, 53
- Citrate cycle (TCA cycle): 25, 48
- Glyoxylate and dicarboxylate metabolism: 25, 48
- Pentose phosphate pathway: 24, 52
- Valine, leucine and isoleucine biosynthesis: 24, 30
- Folate biosynthesis: 24, 19
- Carbon fixation in photosynthetic organisms: 21, 42
- Pantothenate and CoA biosynthesis: 21, 36
- Porphyrin and chlorophyll metabolism: 21, 27
- Propanoate metabolism: 20, 17
- Streptomycin biosynthesis: 20, 20
- Vitamin B6 metabolism: 20, 23
- Terpenoid backbone biosynthesis: 19, 29
- Fatty acid degradation: 18, 10
- Nitrogen metabolism: 18, 31
- Histidine metabolism: 18, 29
- Fructose and mannose metabolism: 17, 29
- Valine, leucine and isoleucine degradation: 17, 24
- Pentose and glucuronate interconversions: 17, 27
- Butanoate metabolism: 16, 31
- Ubiquinone and other terpenoid-quinone biosynthesis: 16, 16
- Lysine biosynthesis: 16, 40
- Peptidoglycan biosynthesis: 16, 23
- Inositol phosphate metabolism: 14, 21
- Phenylalanine metabolism: 14, 17
- Glycerophospholipid metabolism: 14, 25
- Glutathione metabolism: 13, 19
- Biosynthesis of unsaturated fatty acids: 13, 15
- Fatty acid elongation: 13, 8
- Tyrosine metabolism: 13, 15
- Ascorbate and aldarate metabolism: 11, 13
- Benzoate degradation: 11, 11
- Selenocompound metabolism: 11, 10
- Glycerolipid metabolism: 9, 17
- Cyanoamino acid metabolism: 9, 14
- alpha-Linolenic acid metabolism: 9, 5
- Thiamine metabolism: 9, 8
- Tryptophan metabolism: 8, 10
- beta-Alanine metabolism: 8, 7
- Biotin metabolism: 8, 9
- Sulfur metabolism: 7, 11
- Chlorocyclohexane and chlorobenzene degradation: 7, 5
- D-Glutamine and D-glutamate metabolism: 6, 20
- Lipopolysaccharide biosynthesis: 6, 3
- Dioxin degradation: 6, 3
- Riboflavin metabolism: 6, 8
- Lipoic acid metabolism: 6, 3
- Steroid degradation: 6, 0
- Lysine degradation: 5, 6
- Taurine and hypotaurine metabolism: 5, 11
- C5-Branched dibasic acid metabolism: 5, 9
- Styrene degradation: 5, 4
- Sphingolipid metabolism: 5, 10
- Aminobenzoate degradation: 5, 7
- Atrazine degradation: 5, 3
- Carotenoid biosynthesis: 5, 2
- Polyketide sugar unit biosynthesis: 4, 8
- Polycyclic aromatic hydrocarbon degradation: 4, 1
- Chloroalkane and chloroalkene degradation: 4, 2
- Biosynthesis of type II polyketide products: 4, 2
- Xylene degradation: 4, 3
- Glucosinolate biosynthesis: 3, 4
- Isoquinoline alkaloid biosynthesis: 3, 4
- Caprolactam degradation: 3, 5
- Butirosin and neomycin biosynthesis: 3, 8
- Toluene degradation: 3, 2
- Retinol metabolism: 3, 4
- Glycosaminoglycan degradation: 3, 3
- Primary bile acid biosynthesis: 3, 1
- D-Arginine and D-ornithine metabolism: 3, 0
- Synthesis and degradation of ketone bodies: 2, 4
- Geraniol degradation: 2, 1
- Penicillin and cephalosporin biosynthesis: 2, 3
- Novobiocin biosynthesis: 2, 5
- Tropane, piperidine and pyridine alkaloid biosynthesis: 2, 3
- Fluorobenzoate degradation: 2, 1
- D-Alanine metabolism: 2, 23
- Naphthalene degradation: 2, 1
- Ethylbenzene degradation: 2, 2
- Glycosphingolipid biosynthesis - ganglio series: 2, 2
- Phenylpropanoid biosynthesis: 2, 6
- Steroid biosynthesis: 2, 1
- Sesquiterpenoid and triterpenoid biosynthesis: 2, 1
- Monoterpenoid biosynthesis: 2, 0
- Biosynthesis of siderophore group nonribosomal peptides: 1, 2
- Benzoxazinoid biosynthesis: 1, 3
- Biosynthesis of vancomycin group antibiotics: 1, 2
- Tetracycline biosynthesis: 1, 2
- Aflatoxin biosynthesis: 1, 2
- Arachidonic acid metabolism: 1, 2
- Zeatin biosynthesis: 1, 1
- N-Glycan biosynthesis: 1, 2
- Phosphonate and phosphinate metabolism: 1, 1
- Biosynthesis of ansamycins: 1, 1
- Nitrotoluene degradation: 1, 1
- Linoleic acid metabolism: 1, 2

Biomass reaction BIOMASS_REACTION: glycine + L-tyrosine zwitterion + L-aspartate(1-) + L-lysinium(1+) + L-threonine zwitterion + L-isoleucine zwitterion + L-leucine zwitterion + L-valine zwitterion + L-argininium(1+) + L-asparagine zwitterion + glutamate(1-) + L-glutamine zwitterion + L-proline + L-histidine zwitterion + L-alanine zwitterion + L-serine + L-cysteine zwitterion + L-methionine zwitterion + L-phenylalanine + L-tryptophan zwitterion + AMP + GMP(3-) + CMP + UMP(2-) + dAMP + dGMP(2-) + dCMP(2-) + dTMP + glycogen + ATP => ADP + phosphate + biomass